Path2Models BMID000000140932: Glutathione metabolism
Organism: Niastella koreensis (strain DSM 17620 / KACC 11465 / GR20-10)
21 reactions and 22 genes.
The model assigns no subsystems; reactions are grouped by the KEGG pathway of their KEGG reaction, so a group may be only a fragment of its pathway. Arrows are two-way because the pipeline did not curate directions.

1. 6-phospho-D-gluconate:NADP+ 2-oxidoreductase (decarboxylating) (MNXR2793_i), EC 1.1.1.-, 1.1.1.44
   CO(2) + D-ribulose 5-phosphate(2-) + NADPH <-> 6-phosphonatooxy-D-gluconate + NADP(+)  (intracellular)
   Genes: Niako_6505 or MetaCyc_GHC3_6223_MONOMER or MetaCyc_GHC3_6575_MONOMER

2. 6-phospho-D-gluconate:NADP+ 2-oxidoreductase (MNXR4191_i), EC 1.1.1.43
   H(+) + 6-phospho-2-dehydro-D-gluconate(3-) + NADPH <-> 6-phosphonatooxy-D-gluconate + NADP(+)  (intracellular)
   Genes: MetaCyc_GHC3_2647_MONOMER

3. D-glucose-6-phosphate:NADP+ 1-oxidoreductase (MNXR2456_i), EC 1.1.1.49
   H(+) + 6-O-phosphono-D-glucono-1,5-lactone + NADPH <-> NADP(+) + beta-D-glucose 6-phosphate(2-)  (intracellular)
   Genes: Niako_6504 or MetaCyc_GHC3_6574_MONOMER

4. Isocitrate:NADP+ oxidoreductase (decarboxylating) (MNXR31729_i), EC 1.1.1.42
   CO(2) + 2-oxoglutarate + NADPH <-> NADP(+) + isocitrate(3-)  (intracellular)
   Genes: Niako_4370 or Niako_6867

5. trypanathione:NADP+ oxidoreductase (MNXR15452_i), EC 1.8.1.12
   H(+) + trypanothione disulfide(1+) + NADPH <-> trypanothione(1+) + NADP(+)  (intracellular)
   Genes: Niako_5489 or Niako_5490

6. 2'-deoxyribonucleoside-diphosphate:trypanothione-disulfide 2'-oxidoreductase (MNXR18054_i), EC 1.17.4.1
   H2O + 2'-deoxyribonucleoside diphosphate + trypanothione disulfide(1+) <-> trypanothione(1+) + ribonucleoside diphosphate  (intracellular)
   Genes: Niako_5489 or Niako_5490

7. trypanothione:hydroperoxide oxidoreductase (MNXR60754_i), EC 1.11.1.15
   H2O + trypanothione disulfide(1+) + a primary alcohol <-> trypanothione(1+) + alkyl hydroperoxide  (intracellular)
   Genes: Niako_5489 or Niako_5490

8. glutathione:lipid-hydroperoxide oxidoreductase (MNXR59453_i), EC 1.11.1.12
   lipid + glutathione disulfide(2-) + 2 H2O <-> alkyl hydroperoxide + 2 glutathione  (intracellular)
   Genes: MetaCyc_GHC3_6683_MONOMER

9. glutathione:hydrogen-peroxide oxidoreductase (MNXR2828_i), EC 1.11.1.9
   hydrogen peroxide + 2 glutathione <-> glutathione disulfide(2-) + 2 H2O  (intracellular)
   Genes: Niako_5800 or Niako_6613 or MetaCyc_GHC3_6683_MONOMER

10. glutathione:NADP+ oxidoreductase (MNXR2826_i), EC 1.6.4.2, 1.8.1.7
   H(+) + glutathione disulfide(2-) + NADPH <-> NADP(+) + 2 glutathione  (intracellular)
   Genes: MetaCyc_GHC3_4241_MONOMER

11. glutathione gamma-glutamylaminopeptidase (MNXR31648_i), EC 2.3.2.2, 3.4.11.4, 3.4.19.13
   H2O + glutathione <-> L-cysteinylglycine + L-glutamate  (intracellular)
   Genes: Niako_0405 or Niako_3938

12. L-cysteinylglycine dipeptidase (MNXR718_i), EC 3.4.11.1, 3.4.11.2, 3.4.11.23, 3.4.13.-, 3.4.13.18, 3.4.13.3
   H2O + L-cysteinylglycine <-> glycine + L-cysteine zwitterion  (intracellular)
   Genes: Niako_0269 or Niako_5138

13. L-glutamate:L-cysteine gamma-ligase (ADP-forming) (MNXR32879_i), EC 6.3.2.2
   H(+) + L-gamma-glutamyl-L-cysteinate(1-) + ADP + phosphate <-> ATP + L-cysteine zwitterion + L-glutamate  (intracellular)

14. (5-Glutamyl)-peptide:amino-acid 5-glutamyltransferase (MNXR48635_i), EC 2.3.2.2
   H2O + R-S-Glutathione <-> H(+) + R-S-Cysteinylglycine + L-glutamate  (intracellular)
   Genes: Niako_0405 or Niako_3938

15. R04951 (MNXR15854_i), EC 3.4.11.1, 3.4.11.2, 3.4.11.23, 3.4.13.-
   H2O + R-S-Cysteinylglycine <-> S-alkyl-L-cysteine + glycine  (intracellular)
   Genes: Niako_0269 or Niako_5138

16. gamma-L-glutamyl-L-cysteine:glycine ligase (ADP-forming) (MNXR2832_i), EC 6.3.2.3
   H(+) + glutathione + ADP + phosphate <-> glycine + ATP + L-gamma-glutamyl-L-cysteinate(1-)  (intracellular)
   Genes: MetaCyc_GHC3_399_MONOMER

17. 5-oxo-L-proline amidohydrolase (ATP-hydrolysing) (MNXR33124_i), EC 3.5.2.9
   2 H2O + ATP + 5-oxo-L-prolinate <-> H(+) + ADP + L-glutamate + phosphate  (intracellular)

18. glutathione:L-amino-acid 5-glutamyltransferase (MNXR54737_i), EC 2.3.2.2
   H(+) + an L-amino acid + glutathione <-> 5-L-glutamyl amino acid + L-cysteinylglycine  (intracellular)
   Genes: Niako_0405 or Niako_3938 or MetaCyc_GHC3_409_MONOMER or MetaCyc_GHC3_3974_MONOMER

19. (5-L-Glutamyl)-L-amino-acid 5-glutamyltransferase (cyclizing) (MNXR54280_i), EC 2.3.2.4
   H(+) + an L-amino acid + 5-oxo-L-prolinate <-> 5-L-glutamyl amino acid  (intracellular)

20. gamma-L-glutamyl-L-cysteinyl-glycine:spermidine ligase (ADP-forming) (MNXR2823_i), EC 6.3.1.8, 6.3.1.9
   H(+) + glutathionylspermidinium(2+) + ADP + phosphate <-> spermidine(3+) + ATP + glutathione  (intracellular)
   Genes: MetaCyc_GHC3_3261_MONOMER

21. 2'-deoxyribonucleoside-diphosphate:tryparedoxin-disulfide 2'-oxidoreductase (MNXR18053_i), EC 1.17.4.1
   H2O + 2'-deoxyribonucleoside diphosphate + Tryparedoxin disulfide <-> ribonucleoside diphosphate + Tryparedoxin  (intracellular)
   Genes: Niako_5489 or Niako_5490